Cofactor and Prosthetic Group Biosynthesis in an organism or community that the file does not name
Subsystem of bin52.mdl (vicru93/Community-scale-metabolic-modelling-in-AD), a genome-scale metabolic model of an organism or community that the file does not name. It holds 6 reactions.
The model file names no subsystems; reactions are grouped by the subsystem or pathway that their identifiers have in BiGG, VMH, KEGG or MetaCyc, so a group may be only a fragment of its pathway.

1. 2-octaprenyl-6-methoxyphenol hydroxylase (anaerobic)
   2-Octaprenyl-6-methoxyphenol + 3 H2O + 2 ATP + NAD → 2-Octaprenyl-6-methoxy-1,4-benzoquinol + NADH + 2 ADP + 2 Phosphate + 3 H+  (cytosol)

2. 2C-methyl-D-erythritol 2,4 cyclodiphosphate dehydratase
   NADH + H+ + 2-C-methyl-D-erythritol2-4-cyclodiphosphate → H2O + NAD + 1-Hydroxy-2-methyl-2-butenyl 4-diphosphate  (cytosol)

3. protoporphyrinogen oxidase (anaerobic), EC 1.3.3.4
   ProtoporphyrinogenIX + 3 Fumarate → Protoporphyrin + 3 Succinate  (cytosol)

4. S-adenosylmethione:2-demethylmenaquinone methyltransferase
   S-Adenosyl-L-methionine + 2-Demethylmenaquinone 8 → S-Adenosyl-homocysteine + H+ + Menaquinone 8  (cytosol)

5. 2-Octaprenyl-3-methyl-6-methoxy-1,4-benzoquinol hydroxylase (anaerobic)
   2-Octaprenyl3-methyl-6-methoxy- 1,4-benzoquinol + 3 H2O + 2 ATP + NAD → NADH + 2 ADP + 2 Phosphate + 3 H+ + 2-Octaprenyl-3-methyl-5-hydroxy-6-methoxy-1,4-benzoquinol  (cytosol)

6. 2-Octaprenylphenol hydroxylase (anaerobic)
   2-Octaprenylphenol + 3 H2O + 2 ATP + NAD → 2-Octaprenyl-6-hydroxyphenol + NADH + 2 ADP + 2 Phosphate + 3 H+  (cytosol)